Pathway: Sulfur metabolism - Campylobacter lari subsp. concheus LMG 11760
KEGG pathway cll00920
Organism: Campylobacter lari subsp. concheus LMG 11760 (Prokaryotes > Bacteria > Campylobacterota > Campylobacter)
The steps and any description are KEGG's general ones. This genome's genes are matched to them by orthology.
Only part of this genome's gene assignments is listed here.
Class: Metabolism > Energy metabolism

Sulfur is an essential element for life and the metabolism of organic sulfur compounds plays an important role in the global sulfur cycle. Sulfur occurs in various oxidation states ranging from +6 in sulfate to -2 in sulfide (H2S). Sulfate reduction can occur in both an energy consuming assimilatory pathway and an energy producing dissimilatory pathway. The assimilatory pathway, which is found in a wide range of organisms, produces reduced sulfur compounds for the biosynthesis of S-containing amino acids and does not lead to direct excretion of sulfide. In the dissimilatory pathway, which is restricted to obligatory anaerobic bacterial and archaeal lineages, sulfate (or sulfur) is the terminal electron acceptor of the respiratory chain producing large quantities of inorganic sulfide. Both pathways start from the activation of sulfate by reaction with ATP to form adenylyl sulfate (APS). In the assimilatory pathway APS is converted to 3'-phosphoadenylyl sulfate (PAPS) and then reduced to sulfite, and sulfite is further reduced to sulfide by the assimilatory sulfite reductase. In the dissimilatory pathway APS is directly reduced to sulfite, and sulfite is further reduced to sulfide by the dissimilatory sulfite reductase. The capacity for oxidation of sulfur is quite widespread among bacteria and archaea, comprising phototrophs and chemolithoautotrophs. The SOX (sulfur-oxidation) system is a well-known sulfur oxidation pathway and is found in both photosynthetic and non-photosynthetic sulfur-oxidizing bacteria. Green sulfur bacteria and purple sulfur bacteria carry out anoxygenic photosynthesis with reduced sulfur compounds such as sulfide and elemental sulfur, as well as thiosulfate (in some species with the SOX system), as the electron donor for photoautotrophic growth. In some chemolithoautotrophic sulfur oxidizers (such as Thiobacillus denitrificans), it has been suggested that dissimilatory sulfur reduction enzymes operate in the reverse direction, forming a sulfur oxidation pathway from sulfite to APS and then to sulfate.

## Cysteine biosynthesis, serine => cysteine (module M00021, complete in this genome)
1. L-Serine => O-Acetyl-L-serine. L-Serine + Acetyl-CoA <=> O-Acetyl-L-serine + CoA (R00586, EC 2.3.1.30). Catalysed by serine O-acetyltransferase: CONCH_0312, cysE (CONCH_0761).
2. O-Acetyl-L-serine + Hydrogen sulfide => L-Cysteine. O-Acetyl-L-serine + Hydrogen sulfide <=> L-Cysteine + Acetate (R00897, EC 2.5.1.47). Catalysed by cysteine synthase: cysK (CONCH_1185).

## Further reactions
* Sulfate <=> Adenylyl sulfate. ATP + Sulfate <=> Diphosphate + Adenylyl sulfate (R00529, EC 2.7.7.4). Catalysed by sulfate adenylyltransferase subunit 1: cysN (CONCH_0321); sulfate adenylyltransferase subunit 2: cysD (CONCH_0320); sulfate adenylyltransferase: sat (CONCH_0245).
* Adenylyl sulfate => 3'-Phosphoadenylyl sulfate. ATP + Adenylyl sulfate <=> ADP + 3'-Phosphoadenylyl sulfate (R00509, EC 2.7.1.25). Catalysed by adenylylsulfate kinase: CONCH_0323.
* 3'-Phosphoadenylyl sulfate => Adenylyl sulfate. 3'-Phosphoadenylyl sulfate + H2O <=> Adenylyl sulfate + Orthophosphate (R00508, EC 3.1.3.7). Catalysed by 3'(2'), 5'-bisphosphate nucleotidase: cysQ (CONCH_0154).

## Modules complete in this genome
* Cysteine biosynthesis, serine => cysteine (M00021)
